SRR9275428.asm1 (Gibbons-Lab/2021_microbiome_course_data): Iron uptake and metabolism
Organism: an organism or community that the file does not name
6 reactions and 3 genes.
The model file names no subsystems; reactions are grouped by the subsystem or pathway that their identifiers have in BiGG, VMH, KEGG or MetaCyc, so a group may be only a fragment of its pathway.

1. Iron transport from ferric dicitrate via ABC system  periplasm (FE3DCIT2abcpp)
   ATP [cytosol] + Fe(III)dicitrate [periplasm] + H2O [cytosol] → ADP [cytosol] + Fe(III)dicitrate [cytosol] + H+ [cytosol] + Phosphate [cytosol]
   Genes: k141_49_41 or k141_59_65

2. Ferric dicitrate chelation (FE3DCITCH)
   2 Citrate + Iron (Fe3+) ⇌ Fe(III)dicitrate  (cytosol)
   Genes: none (spontaneous)

3. Ferrypioverdine  Pputida specific  Ton dependent transport (FE3PYOVD2tonex)
   Ferrypyoverdine P putida KT2440 specific [extracellular space] + H+ [periplasm] → Ferrypyoverdine P putida KT2440 specific [periplasm] + H+ [cytosol]

4. Ferrypyoverdine  dissociation reduction  Pputida specific (FE3PYOVDDR2)
   2 Ferrypyoverdine P putida KT2440 specific + Reduced pyrroloquinoline-quinone ⇌ 2 Fe2+ + 2 H+ + Pyrroloquinoline-quinone + 2 Pyoverdine P putida specific  (periplasm)

5. Pyoverdine export system (PYOVD2tex)
   ATP [cytosol] + H2O [cytosol] + Pyoverdine P putida specific [periplasm] → ADP [cytosol] + H+ [cytosol] + Phosphate [cytosol] + Pyoverdine P putida specific [extracellular space]
   Genes: k141_36_176

6. Ferripyoverdine complex formation  P putida KT2440 specific (FE3PYOVDL2)
   Iron (Fe3+) + Pyoverdine P putida specific ⇌ Ferrypyoverdine P putida KT2440 specific  (extracellular space)
   Genes: none (spontaneous)